One subsystem of Path2Models BMID000000142094, a genome-scale metabolic model of Bacillus subtilis QB928: 30 reactions and 36 genes.
The model assigns no subsystems; reactions are grouped by the KEGG pathway of their KEGG reaction, so a group may be only a fragment of its pathway. Arrows are two-way because the pipeline did not curate directions.

reaction | equation | compartment | EC | gene rule | PMID
alpha-D-Glucose 6-phosphate ketol-isomerase | beta-D-fructofuranose 6-phosphate(2-) <=> alpha-D-glucose 6-phosphate(2-) | intracellular | 5.3.1.9 | B657_31350 | -
alpha-D-Glucose 1-phosphate 1,6-phosphomutase | alpha-D-glucose 6-phosphate(2-) <=> alpha-D-glucose 1-phosphate(2-) | intracellular | 5.4.2.10, 5.4.2.2, 5.4.2.5, 5.4.2.6, 5.4.2.8 | B657_09310 | -
UTP:alpha-D-glucose-1-phosphate uridylyltransferase | H(+) + diphosphate(3-) + UDP-D-glucose(2-) <=> H(+) + UTP (3-) + alpha-D-glucose 1-phosphate(2-) | intracellular | 2.7.7.9 | B657_18180 or B657_30850 or B657_35670 | -
CTP:alpha-D-glucose-1-phosphate cytidylyltransferase | H(+) + diphosphate(3-) + CDP-D-glucose(2-) <=> H(+) + CTP(3-) + alpha-D-glucose 1-phosphate(2-) | intracellular | 2.7.7.33 | B657_07270 | -
ATP:alpha-D-glucose-1-phosphate adenylyltransferase | H(+) + ATP + alpha-D-glucose 1-phosphate(2-) <=> diphosphate(3-) + ADP-D-glucose | intracellular | 2.7.7.27 | B657_30960 or B657_30970 | -
ADP-glucose:1,4-alpha-D-glucan 4-alpha-D-glucosyltransferase | linear maltodextrin + ADP <=> ADP-D-glucose + linear maltodextrin | intracellular | 2.4.1.21 | B657_30950 | -
1,4-alpha-D-Glucan:1,4-alpha-D-glucan 6-alpha-D-(1,4-alpha-D-glucano)-transferase | linear maltodextrin <=> starch | intracellular | 2.4.1.18 | B657_30980 | -
1,4-alpha-D-Glucan glucanohydrolase | starch <=> starch + H2O | intracellular | 3.2.1.1 | B657_03040 | -
1,4-alpha-D-Glucan:orthophosphate alpha-D-glucosyltransferase | linear maltodextrin + alpha-D-glucose 1-phosphate(2-) <=> starch + phosphate | intracellular | 2.4.1.1 | B657_30940 | -
1,4-alpha-D-Glucan glucohydrolase | starch + H2O <=> starch + alpha-D-glucose | intracellular | 3.2.1.10, 3.2.1.3 | B657_02840 or B657_34560 | -
ATP:alpha-D-glucose 6-phosphotransferase | H(+) + alpha-D-glucose 6-phosphate(2-) + ADP <=> ATP + alpha-D-glucose | intracellular | 2.7.1.1, 2.7.1.2 | B657_24850 | -
sucrose alpha-glucohydrolase | sucrose + H2O <=> beta-D-fructofuranose + alpha-D-glucose | intracellular | 3.2.1.20, 3.2.1.21, 3.2.1.22, 3.2.1.26, 3.2.1.48 | B657_31290 or B657_38040 | -
maltose glucohydrolase | maltose + H2O <=> 2 alpha-D-glucose | intracellular | 3.2.1.20 | B657_31290 | -
Isomaltose 6-alpha-D-glucanohydrolase | H2O + isomaltose <=> D-glucopyranose + alpha-D-glucose | intracellular | 3.2.1.10, 3.2.1.21 | B657_02840 or B657_34560 | -
alpha-D-Glucose 6-phosphate phosphohydrolase | H2O + alpha-D-glucose 6-phosphate(2-) <=> phosphate + alpha-D-glucose | intracellular | 3.1.3.9 | B657_24850 | -
alpha,alpha-Trehalose-6-phosphate phosphoglucohydrolase | H2O + alpha,alpha-trehalose 6-phosphate(2-) <=> D-glucopyranose + beta-D-glucose 6-phosphate(2-) | intracellular | 3.2.1.122, 3.2.1.93 | B657_08180 or B657_07810 | -
beta-D-Glucose 1-phosphate 1,6-phosphomutase | beta-D-glucose 1-phosphate(2-) <=> beta-D-glucose 6-phosphate(2-) | intracellular | 5.4.2.6 | B657_34550 | -
Maltose-6'-phosphate 6-phosphoglucohydrolase | H2O + maltose 6'-phosphate(2-) <=> D-glucopyranose + beta-D-glucose 6-phosphate(2-) | intracellular | 3.2.1.122 | B657_08180 | -
Maltose:phosphate 1-beta-D-glucosyltransferase | maltose + phosphate <=> D-glucopyranose + beta-D-glucose 1-phosphate(2-) | intracellular | 2.4.1.8 | B657_34570 | -
Sucrose:2,1-beta-D-fructan 1-beta-D-fructosyltransferase | sucrose + Levan <=> D-glucopyranose + Levan | intracellular | 2.4.1.10 | B657_34450 | -
2,6-beta-D-Fructan fructanohydrolase | H2O + Levan <=> Levan | intracellular | 3.2.1.65 | B657_27030 or B657_34460 | -
1,4-alpha-D-Glucan:1,4-alpha-D-glucan 4-alpha-D-glycosyltransferase | maltose <=> D-glucopyranose + linear maltodextrin | intracellular | 2.4.1.25 | B657_31290 | -
ATP:D-fructose 6-phosphotransferase | H(+) + ADP + beta-D-fructofuranose 6-phosphate(2-) <=> beta-D-fructofuranose + ATP | intracellular | 2.7.1.1, 2.7.1.4 | B657_05860 or B657_06170 | -
Sucrose 6-phosphate fructohydrolase | H2O + Sucrose 6-phosphate <=> beta-D-fructofuranose + alpha-D-glucose 6-phosphate(2-) | intracellular | 3.2.1.26, 3.2.1.- | B657_38040 | -
UDP-glucose:NAD+ 6-oxidoreductase | H2O + UDP-D-glucose(2-) + 2 NAD(+) <=> 3 H(+) + 2 NADH(2-) + UDP-alpha-D-glucuronate(3-) | intracellular | 1.1.1.22 | B657_30860 or B657_35580 or B657_36230 | -
protein-Npi-phospho-L-histidine:sugar phosphotransferase | 2 H(+) + Sucrose 6-phosphate + Protein histidine <=> sucrose + Protein N(pi)-phospho-L-histidine | intracellular | 2.7.1.69 | B657_38050 | -
R02780 | 2 H(+) + alpha,alpha-trehalose 6-phosphate(2-) + Protein histidine <=> alpha,alpha-trehalose + Protein N(pi)-phospho-L-histidine | intracellular | 2.7.1.69 | B657_07800 or B657_22230 or B657_40120 | -
Protein-N(pai)-phosphohistidine:sugar N(pai)-phosphotransferase | 2 H(+) + maltose 6'-phosphate(2-) + Protein histidine <=> maltose + Protein N(pi)-phospho-L-histidine | intracellular | 2.7.1.69 | B657_22230 or B657_40120 | -
D-xylose xylohydrolase | H2O + 1,4-beta-D-Xylan <=> D-xylose + 1,4-beta-D-Xylan | intracellular | 3.2.1.37 | B657_17580 | -
1,4-(1,3;1,4)-beta-D-Glucan 4-glucanohydrolase | H2O + Cellulose <=> cellobiose + Cellulose | intracellular | 3.2.1.4, 3.2.1.91 | B657_18130 or B657_28820 | -

Genes: B657_31350, B657_09310, B657_24850, B657_18180, B657_30850, B657_35670, B657_30860, B657_35580, B657_36230, B657_05860, B657_06170, B657_08180, B657_07810, B657_17580, B657_38040, B657_31290, B657_18130, B657_28820, B657_38050, B657_07270, B657_30960, B657_30970, B657_30980, B657_34550, B657_34570, B657_03040, B657_30940, B657_34450, B657_30950, B657_27030, B657_34460, B657_02840, B657_34560, B657_07800, B657_22230, B657_40120

Subsystem: Starch and sucrose metabolism